Aminoacyl-tRNA biosynthesis - Treponema pallidum subsp. pertenue CDC2
KEGG pathway tpc00970
Organism: Treponema pallidum subsp. pertenue CDC2 (Prokaryotes > Bacteria > Spirochaetota > Treponema)
The steps and any description are KEGG's general ones. This genome's genes are matched to them by orthology.
Class: Genetic Information Processing > Translation

[Reactions]
- L-Tyrosine => L-Tyrosyl-tRNA(Tyr). ATP + L-Tyrosine + tRNA(Tyr) <=> AMP + Diphosphate + L-Tyrosyl-tRNA(Tyr) (R02918, EC 6.1.1.1). Catalysed by tyrosyl-tRNA synthetase: tyrS (TPECDC2_0834).
- L-Alanine => L-Alanyl-tRNA. ATP + L-Alanine + tRNA(Ala) <=> AMP + Diphosphate + L-Alanyl-tRNA (R03038, EC 6.1.1.7). Catalysed by alanyl-tRNA synthetase: alaS (TPECDC2_1017).
- L-Arginine => L-Arginyl-tRNA(Arg). ATP + L-Arginine + tRNA(Arg) <=> AMP + Diphosphate + L-Arginyl-tRNA(Arg) (R03646, EC 6.1.1.19). Catalysed by arginyl-tRNA synthetase: argS (TPECDC2_0831).
- L-Asparagine => L-Asparaginyl-tRNA(Asn). ATP + L-Asparagine + tRNA(Asn) <=> AMP + Diphosphate + L-Asparaginyl-tRNA(Asn) (R03648, EC 6.1.1.22). Catalysed by asparaginyl-tRNA synthetase: asnS (TPECDC2_0609).
- L-Asparaginyl-tRNA(Asn) => L-Aspartyl-tRNA(Asn). L-Asparaginyl-tRNA(Asn) + L-Glutamate + Orthophosphate + ADP <=> L-Aspartyl-tRNA(Asn) + L-Glutamine + ATP + H2O (R04212, EC 6.3.5.6). Catalysed by aspartyl-tRNA(Asn)/glutamyl-tRNA(Gln) amidotransferase subunit A: gatA (TPECDC2_1020); aspartyl-tRNA(Asn)/glutamyl-tRNA(Gln) amidotransferase subunit B: gatB (TPECDC2_1021); aspartyl-tRNA(Asn)/glutamyl-tRNA(Gln) amidotransferase subunit C: gatC (TPECDC2_1019).
- L-Cysteine => L-Cysteinyl-tRNA(Cys). ATP + L-Cysteine + tRNA(Cys) <=> AMP + Diphosphate + L-Cysteinyl-tRNA(Cys) (R03650, EC 6.1.1.16). Catalysed by cysteinyl-tRNA synthetase: cysS (TPECDC2_0091).
- Glutaminyl-tRNA => L-Glutamyl-tRNA(Gln). Glutaminyl-tRNA + L-Glutamate + Orthophosphate + ADP <=> L-Glutamyl-tRNA(Gln) + L-Glutamine + ATP + H2O (R03905, EC 6.3.5.7). Catalysed by aspartyl-tRNA(Asn)/glutamyl-tRNA(Gln) amidotransferase subunit A: gatA; aspartyl-tRNA(Asn)/glutamyl-tRNA(Gln) amidotransferase subunit B: gatB; aspartyl-tRNA(Asn)/glutamyl-tRNA(Gln) amidotransferase subunit C: gatC.
- Glycine => Glycyl-tRNA(Gly). ATP + Glycine + tRNA(Gly) <=> AMP + Diphosphate + Glycyl-tRNA(Gly) (R03654, EC 6.1.1.14). Catalysed by glycyl-tRNA synthetase: glyS (TPECDC2_0672).
- L-Histidine => L-Histidyl-tRNA(His). ATP + L-Histidine + tRNA(His) <=> AMP + Diphosphate + L-Histidyl-tRNA(His) (R03655, EC 6.1.1.21). Catalysed by histidyl-tRNA synthetase: hisS (TPECDC2_0641).
- L-Isoleucine => L-Isoleucyl-tRNA(Ile). ATP + L-Isoleucine + tRNA(Ile) <=> AMP + Diphosphate + L-Isoleucyl-tRNA(Ile) (R03656, EC 6.1.1.5). Catalysed by isoleucyl-tRNA synthetase: ileS (TPECDC2_0452).
- L-Leucine => L-Leucyl-tRNA. ATP + L-Leucine + tRNA(Leu) <=> AMP + Diphosphate + L-Leucyl-tRNA (R03657, EC 6.1.1.4). Catalysed by leucyl-tRNA synthetase: leuS (TPECDC2_0586).
- L-Lysine => L-Lysyl-tRNA. ATP + L-Lysine + tRNA(Lys) <=> AMP + Diphosphate + L-Lysyl-tRNA (R03658, EC 6.1.1.6). Catalysed by lysyl-tRNA synthetase, class I: lysS1 (TPECDC2_0644).
- L-Methionine => L-Methionyl-tRNA. ATP + L-Methionine + tRNA(Met) <=> AMP + Diphosphate + L-Methionyl-tRNA (R03659, EC 6.1.1.10). Catalysed by methionyl-tRNA synthetase: metG (TPECDC2_0798).
- L-Methionyl-tRNA + 10-Formyltetrahydrofolate <=> Tetrahydrofolate + N-Formylmethionyl-tRNA (R03940, EC 2.1.2.9). Catalysed by methionyl-tRNA formyltransferase: fmt (TPECDC2_0756).
- L-Phenylalanine => L-Phenylalanyl-tRNA(Phe). ATP + L-Phenylalanine + tRNA(Phe) <=> AMP + Diphosphate + L-Phenylalanyl-tRNA(Phe) (R03660, EC 6.1.1.20). Catalysed by phenylalanyl-tRNA synthetase alpha chain: pheS (TPECDC2_0973); phenylalanyl-tRNA synthetase beta chain: pheT (TPECDC2_0015).
- L-Proline => L-Prolyl-tRNA(Pro). ATP + L-Proline + tRNA(Pro) <=> AMP + Diphosphate + L-Prolyl-tRNA(Pro) (R03661, EC 6.1.1.15). Catalysed by prolyl-tRNA synthetase: proS (TPECDC2_0160).
- L-Serine => L-Seryl-tRNA(Ser). ATP + L-Serine + tRNA(Ser) <=> AMP + Diphosphate + L-Seryl-tRNA(Ser) (R03662, EC 6.1.1.11). Catalysed by seryl-tRNA synthetase: serS (TPECDC2_0647).
- L-Threonine => L-Threonyl-tRNA(Thr). ATP + L-Threonine + tRNA(Thr) <=> AMP + Diphosphate + L-Threonyl-tRNA(Thr) (R03663, EC 6.1.1.3). Catalysed by threonyl-tRNA synthetase: thrS (TPECDC2_0837).
- L-Tryptophan => L-Tryptophanyl-tRNA(Trp). ATP + L-Tryptophan + tRNA(Trp) <=> AMP + Diphosphate + L-Tryptophanyl-tRNA(Trp) (R03664, EC 6.1.1.2). Catalysed by tryptophanyl-tRNA synthetase: trpS (TPECDC2_0632).
- L-Valine => L-Valyl-tRNA(Val). ATP + L-Valine + tRNA(Val) <=> AMP + Diphosphate + L-Valyl-tRNA(Val) (R03665, EC 6.1.1.9). Catalysed by valyl-tRNA synthetase: valS (TPECDC2_1035).
- L-Aspartate => L-Aspartyl-tRNA(Asp). tRNA(Asp) + L-Aspartate + ATP <=> L-Aspartyl-tRNA(Asp) + Diphosphate + AMP (R05577, EC 6.1.1.12). Catalysed by aspartyl-tRNA synthetase: aspS (TPECDC2_0985).
- L-Glutamate => L-Glutamyl-tRNA(Glu). tRNA(Glu) + L-Glutamate + ATP <=> L-Glutamyl-tRNA(Glu) + Diphosphate + AMP (R05578, EC 6.1.1.17). Catalysed by glutamyl-tRNA synthetase: gltX (TPECDC2_0673).
- L-Serine => L-Seryl-tRNA(Sec). ATP + L-Serine + tRNA(Sec) <=> AMP + Diphosphate + L-Seryl-tRNA(Sec) (R08218, EC 6.1.1.11). Catalysed by seryl-tRNA synthetase: serS.

[Other genes on the map]
- TPECDC2_t0012: tRNA-Ile [K14218]
- TPECDC2_t0041: tRNA-Ala [K14218]
- TPECDC2_t0045: tRNA-Ala [K14218]
- TPECDC2_t0003: tRNA-Arg [K14219]
- TPECDC2_t0030: tRNA-Arg [K14219]
- TPECDC2_t0035: tRNA-Arg [K14219]
- TPECDC2_t0031: tRNA-Arg [K14219]
- TPECDC2_t0026: tRNA-Arg [K14219]
- TPECDC2_t0024: tRNA-Asn [K14220]
- TPECDC2_t0028: tRNA-Asp [K14221]
- TPECDC2_t0025: tRNA-Cys [K14222]
- TPECDC2_t0006: tRNA-Gln [K14223]
- TPECDC2_t0018: tRNA-Gln [K14223]
- TPECDC2_t0007: tRNA-Glu [K14224]
- TPECDC2_t0008: tRNA-Glu [K14224]
- TPECDC2_t0017: tRNA-Gly [K14225]
- TPECDC2_t0023: tRNA-Gly [K14225]
- TPECDC2_t0032: tRNA-His [K14226]
- TPECDC2_t0015: tRNA-Ala [K14227]
- TPECDC2_t0040: tRNA-Leu [K14228]
- TPECDC2_t0044: tRNA-Leu [K14228]
- TPECDC2_t0016: tRNA-Leu [K14228]
- TPECDC2_t0022: tRNA-Leu [K14228]
- TPECDC2_t0010: tRNA-Leu [K14228]
- TPECDC2_t0021: tRNA-Lys [K14229]
- TPECDC2_t0039: tRNA-Lys [K14229]
- TPECDC2_t0037: tRNA-Met [K14230]
- TPECDC2_t0029: tRNA-Met [K14230]
- TPECDC2_t0011: tRNA-Met [K14230]
- TPECDC2_t0033: tRNA-Phe [K14231]
- TPECDC2_t0027: tRNA-Pro [K14232]
- TPECDC2_t0034: tRNA-Pro [K14232]
- TPECDC2_t0038: tRNA-Pro [K14232]
- TPECDC2_t0001: tRNA-Ser [K14233]
- TPECDC2_t0002: tRNA-Ser [K14233]
- TPECDC2_t0004: tRNA-Ser [K14233]
- TPECDC2_t0005: tRNA-Ser [K14233]
- TPECDC2_t0013: tRNA-Thr [K14234]
- TPECDC2_t0019: tRNA-Thr [K14234]
- TPECDC2_t0042: tRNA-Thr [K14234]
- TPECDC2_t0014: tRNA-Trp [K14235]
- TPECDC2_t0020: tRNA-Tyr [K14236]
- TPECDC2_t0036: tRNA-Val [K14237]
- TPECDC2_t0009: tRNA-Val [K14237]
- TPECDC2_t0043: tRNA-Val [K14237]
